AGORA2 Campylobacter coli 67 8: O-glycan degradation
Organism: Campylobacter coli 67 8
4 reactions and 1 gene.

- CMP-N-acetyl-beta-neuraminate(2-) + ganglioside GM1 <=> CMP + GD1b + H+ in the cytosol. GD1b synthase, encoded by CCO7_RS01360.
- N-Acetyl-D-galactosaminyl-1,4-beta-N-acetylneuraminyl-2,3-alpha-D- galactosyl-1,4-beta-D-glucosylceramide + CMP-N-acetyl-beta-neuraminate(2-) <=> CMP + GD2 + H+ in the cytosol. GD2 synthase, encoded by CCO7_RS01360.
- CMP-N-acetyl-beta-neuraminate(2-) + GT1a <=> CMP + GQ1 + H+ in the cytosol. GQ1 synthase, encoded by CCO7_RS01360.
- CMP-N-acetyl-beta-neuraminate(2-) + N-acetylneuraminosyl-D-galactosyl-N-acetyl-D-galactosaminyl-(N-acetylneuraminosyl)-D-galactosyl-D-glucosylceramide dianion <=> CMP + GT1b + H+ in the cytosol. GT1b synthase, encoded by CCO7_RS01360.